One subsystem of L_acidophilus_NCFM (cumbof/muODE), a genome-scale metabolic model of an organism or community that the file does not name: 32 reactions and 7 genes.

reaction | equation | compartment | EC | gene rule | PMID
protein-Npi-phospho-L-histidine:sugar phosphotransferase | Sucrose + Protein N-pros-phosphohistidine => 6-Phosphosucrose + Protein histidine | cytosol | 2.7.1.191 | (NC_006814_3_1396 or NC_006814_3_1493 or NC_006814_3_1621 or NC_006814_3_386 or NC_006814_3_689) and NC_006814_3_436 | -
Protein-N(pai)-phosphohistidine:sugar N(pai)-phosphotransferase | D-Mannose + Protein N-pros-phosphohistidine => D-mannose-6-phosphate + Protein histidine | cytosol | 2.7.1.191 | (NC_006814_3_1396 or NC_006814_3_1493 or NC_006814_3_1621 or NC_006814_3_386 or NC_006814_3_689) and NC_006814_3_436 | -
D-mannose-6-phosphate aldose-ketose-isomerase | D-mannose-6-phosphate <=> D-fructose-6-phosphate | cytosol | 5.3.1.8 | NC_006814_3_708 | -
D-mannose-6-phosphate aldose-ketose-isomerase | D-mannose-6-phosphate <=> 6-O-phosphonato-beta-D-fructofuranose | cytosol | 5.3.1.8 | NC_006814_3_708 | -
Protein-N(pai)-phosphohistidine:sugar N(pai)-phosphotransferase | GLUM + Protein N-pros-phosphohistidine => D-Glucosamine phosphate + Protein histidine | cytosol | 2.7.1.191 | (NC_006814_3_1396 or NC_006814_3_1493 or NC_006814_3_1621 or NC_006814_3_386 or NC_006814_3_689) and NC_006814_3_436 | -
Protein-N(pai)-phosphohistidine:sugar N(pai)-phosphotransferase | Protein N-pros-phosphohistidine + D-Mannitol => Protein histidine + D-mannitol-1-phosphate | cytosol | 2.7.1.191 | (NC_006814_3_1396 or NC_006814_3_1493 or NC_006814_3_1621 or NC_006814_3_386 or NC_006814_3_689) and NC_006814_3_436 | -
Protein-N(pai)-phosphohistidine:sugar N(pai)-phosphotransferase | D-Glucose + Protein N-pros-phosphohistidine => D-glucose-6-phosphate + Protein histidine | cytosol | 2.7.1.191 | (NC_006814_3_1396 or NC_006814_3_1493 or NC_006814_3_1621 or NC_006814_3_386 or NC_006814_3_689) and NC_006814_3_436 | -
Protein-N(pai)-phosphohistidine:sugar N(pai)-phosphotransferase | D-Fructose + Protein N-pros-phosphohistidine => D-fructose-1-phosphate + Protein histidine | cytosol | 2.7.1.191 | (NC_006814_3_1396 or NC_006814_3_1493 or NC_006814_3_1621 or NC_006814_3_386 or NC_006814_3_689) and NC_006814_3_436 | -
Protein-N(pai)-phosphohistidine:sugar N(pai)-phosphotransferase | Protein N-pros-phosphohistidine + L-Sorbose => Protein histidine + L-Sorbose 1P | cytosol | 2.7.1.191 | (NC_006814_3_1396 or NC_006814_3_1493 or NC_006814_3_1621 or NC_006814_3_386 or NC_006814_3_689) and NC_006814_3_436 | -
Protein-N(pai)-phosphohistidine:sugar N(pai)-phosphotransferase | Maltose + Protein N-pros-phosphohistidine => maltose-6-phosphate + Protein histidine | cytosol | 2.7.1.191 | (NC_006814_3_1396 or NC_006814_3_1493 or NC_006814_3_1621 or NC_006814_3_386 or NC_006814_3_689) and NC_006814_3_436 | -
Protein-N(pai)-phosphohistidine:sugar N(pai)-phosphotransferase | LACT + Protein N-pros-phosphohistidine => Lactose-6-phosphate + Protein histidine | cytosol | 2.7.1.191 | (NC_006814_3_1396 or NC_006814_3_1493 or NC_006814_3_1621 or NC_006814_3_386 or NC_006814_3_689) and NC_006814_3_436 | -
Protein-N(pai)-phosphohistidine:sugar N(pai)-phosphotransferase | Protein N-pros-phosphohistidine + Salicin => Salicin-6P + Protein histidine | cytosol | 2.7.1.191 | (NC_006814_3_1396 or NC_006814_3_1493 or NC_006814_3_1621 or NC_006814_3_386 or NC_006814_3_689) and NC_006814_3_436 | -
Protein-N(pai)-phosphohistidine:sugar N(pai)-phosphotransferase | Protein N-pros-phosphohistidine + Ursin => Protein histidine + Arbutin-6P | cytosol | 2.7.1.191 | (NC_006814_3_1396 or NC_006814_3_1493 or NC_006814_3_1621 or NC_006814_3_386 or NC_006814_3_689) and NC_006814_3_436 | -
Protein-N(pai)-phosphohistidine:sugar N(pai)-phosphotransferase | Protein N-pros-phosphohistidine + N-Acetyl-D-glucosamine => N-Acetyl-D-glucosamine 6-phosphate + Protein histidine | cytosol | 2.7.1.191 | (NC_006814_3_1396 or NC_006814_3_1493 or NC_006814_3_1621 or NC_006814_3_386 or NC_006814_3_689) and NC_006814_3_436 | -
Protein-N(pai)-phosphohistidine:sugar N(pai)-phosphotransferase | Protein N-pros-phosphohistidine + Dulcose => Protein histidine + Galactitol 1-phosphate | cytosol | 2.7.1.191 | (NC_006814_3_1396 or NC_006814_3_1493 or NC_006814_3_1621 or NC_006814_3_386 or NC_006814_3_689) and NC_006814_3_436 | -
Protein-N(pai)-phosphohistidine:sugar N(pai)-phosphotransferase | Sorbitol + Protein N-pros-phosphohistidine => Sorbitol 6-phosphate + Protein histidine | cytosol | 2.7.1.191 | (NC_006814_3_1396 or NC_006814_3_1493 or NC_006814_3_1621 or NC_006814_3_386 or NC_006814_3_689) and NC_006814_3_436 | -
rxn07486 | Protein N-pros-phosphohistidine + L-Ascorbate => Protein histidine + L-Ascorbate 6-phosphate | cytosol | 2.7.1.191 | (NC_006814_3_1396 or NC_006814_3_1493 or NC_006814_3_1621 or NC_006814_3_386 or NC_006814_3_689) and NC_006814_3_436 | -
Protein-N(pai)-phosphohistidine:N-Acetyl-D-galactosamine N(pai)-phosphotransferase | H+ + Protein N-pros-phosphohistidine + N-Acetyl-D-chondrosamine => N-Acetyl-D-galactosamine 6-phosphate + Protein histidine | cytosol | 2.7.1.191 | (NC_006814_3_1396 or NC_006814_3_1493 or NC_006814_3_1621 or NC_006814_3_386 or NC_006814_3_689) and NC_006814_3_436 | -
Protein-N(pai)-phosphohistidine:D-Galactosamine N(pai)-phosphotransferase | H+ + Protein N-pros-phosphohistidine + D-Chondrosamine => D-Galactosamine 6-phosphate + Protein histidine | cytosol | 2.7.1.191 | (NC_006814_3_1396 or NC_006814_3_1493 or NC_006814_3_1621 or NC_006814_3_386 or NC_006814_3_689) and NC_006814_3_436 | -
rxn11965 | TRHL + Protein N-pros-phosphohistidine => Trehalose 6-phosphate + Protein histidine | cytosol | 2.7.1.191 | (NC_006814_3_1396 or NC_006814_3_1493 or NC_006814_3_1621 or NC_006814_3_386 or NC_006814_3_689) and NC_006814_3_436 | -
Protein-N(pai)-phosphohistidine:sugar N(pai)-phosphotransferase | H+ + Protein N-pros-phosphohistidine + N-Acetylmuramate => Protein histidine + MurNAc 6-phosphate | cytosol | 2.7.1.191 | (NC_006814_3_1396 or NC_006814_3_1493 or NC_006814_3_1621 or NC_006814_3_386 or NC_006814_3_689) and NC_006814_3_436 | -
Protein-N(pai)-phosphohistidine:sugar N(pai)-phosphotransferase | Protein N-pros-phosphohistidine + ALPHA-D-MANNOSE => D-mannose-6-phosphate + Protein histidine | cytosol | 2.7.1.191 | (NC_006814_3_1396 or NC_006814_3_1493 or NC_006814_3_1621 or NC_006814_3_386 or NC_006814_3_689) and NC_006814_3_436 | -
Protein-N(pai)-phosphohistidine:sugar N(pai)-phosphotransferase | Protein N-pros-phosphohistidine + beta-D-Mannose => D-mannose-6-phosphate + Protein histidine | cytosol | 2.7.1.191 | (NC_006814_3_1396 or NC_006814_3_1493 or NC_006814_3_1621 or NC_006814_3_386 or NC_006814_3_689) and NC_006814_3_436 | -
Protein-N(pai)-phosphohistidine:sugar N(pai)-phosphotransferase | Protein N-pros-phosphohistidine + beta-D-Glucosamine => D-Glucosamine phosphate + Protein histidine | cytosol | 2.7.1.191 | (NC_006814_3_1396 or NC_006814_3_1493 or NC_006814_3_1621 or NC_006814_3_386 or NC_006814_3_689) and NC_006814_3_436 | -
Protein-N(pai)-phosphohistidine:sugar N(pai)-phosphotransferase | Protein N-pros-phosphohistidine + ALPHA-D-GLUCOSE => Protein histidine + 6-O-phosphonato-alpha-D-glucopyranose | cytosol | 2.7.1.191 | (NC_006814_3_1396 or NC_006814_3_1493 or NC_006814_3_1621 or NC_006814_3_386 or NC_006814_3_689) and NC_006814_3_436 | -
Protein-N(pai)-phosphohistidine:sugar N(pai)-phosphotransferase | Protein N-pros-phosphohistidine + alpha-Maltose => maltose-6-phosphate + Protein histidine | cytosol | 2.7.1.191 | (NC_006814_3_1396 or NC_006814_3_1493 or NC_006814_3_1621 or NC_006814_3_386 or NC_006814_3_689) and NC_006814_3_436 | -
Protein-N(pai)-phosphohistidine:sugar N(pai)-phosphotransferase | Protein N-pros-phosphohistidine + beta-Maltose => maltose-6-phosphate + Protein histidine | cytosol | 2.7.1.191 | (NC_006814_3_1396 or NC_006814_3_1493 or NC_006814_3_1621 or NC_006814_3_386 or NC_006814_3_689) and NC_006814_3_436 | -
Protein-N(pai)-phosphohistidine:sugar N(pai)-phosphotransferase | Protein N-pros-phosphohistidine + beta-Lactose => Lactose-6-phosphate + Protein histidine | cytosol | 2.7.1.191 | (NC_006814_3_1396 or NC_006814_3_1493 or NC_006814_3_1621 or NC_006814_3_386 or NC_006814_3_689) and NC_006814_3_436 | -
Protein-N(pai)-phosphohistidine:sugar N(pai)-phosphotransferase | Protein N-pros-phosphohistidine + N-Acetyl-beta-D-glucosamine => N-Acetyl-D-glucosamine 6-phosphate + Protein histidine | cytosol | 2.7.1.191 | (NC_006814_3_1396 or NC_006814_3_1493 or NC_006814_3_1621 or NC_006814_3_386 or NC_006814_3_689) and NC_006814_3_436 | -
Protein-N(pai)-phosphohistidine:N-Acetyl-D-galactosamine N(pai)-phosphotransferase | H+ + Protein N-pros-phosphohistidine + N-Acetyl-beta-D-galactosamine => N-Acetyl-D-galactosamine 6-phosphate + Protein histidine | cytosol | 2.7.1.191 | (NC_006814_3_1396 or NC_006814_3_1493 or NC_006814_3_1621 or NC_006814_3_386 or NC_006814_3_689) and NC_006814_3_436 | -
Protein-N(pai)-phosphohistidine:sugar N(pai)-phosphotransferase | Protein N-pros-phosphohistidine + N-Acetylmuramate => Protein histidine + 2-acetamido-3-O-[(1R)-1-carboxylatoethyl]-2-deoxy-6-O-phosphonato-beta-D-glucopyranose | cytosol | 2.7.1.191 | (NC_006814_3_1396 or NC_006814_3_1493 or NC_006814_3_1621 or NC_006814_3_386 or NC_006814_3_689) and NC_006814_3_436 | -
R08860 | L-Fucose + Protein N-pros-phosphohistidine => Protein histidine + L-Fucose 1-phosphate | cytosol | 2.7.1.191 | (NC_006814_3_1396 or NC_006814_3_1493 or NC_006814_3_1621 or NC_006814_3_386 or NC_006814_3_689) and NC_006814_3_436 | -

Subsystem: D-mannose degradation I